Lactobacillus paracasei strain 1316.rep1_LPAR (Tjmoutinho/Lactobacillus): Arginine and proline metabolism
Organism: Lacticaseibacillus paracasei
12 reactions and 9 genes.
The model file names no subsystems; reactions are grouped by the subsystem or pathway that their identifiers have in BiGG, VMH, KEGG or MetaCyc, so a group may be only a fragment of its pathway.

1. ATP:L-glutamate 5-phosphotransferase, EC 2.7.2.11
   ATP + L-Glutamate <=> ADP + L-Glutamyl 5-phosphate  (cytosol)
   Genes: 1597_._17_._peg_._1116

2. L-glutamate-5-semialdehyde:NADP+ 5-oxidoreductase (phosphorylating), EC 1.2.1.41
   NADPH + H+ + L-Glutamyl 5-phosphate => NADP + Phosphate + L-Glutamate5-semialdehyde  (cytosol)
   Genes: 1597_._17_._peg_._1115

3. L-glutamate 5-semialdehyde dehydratase (spontaneous)
   L-Glutamate5-semialdehyde => H2O + H+ + 1-Pyrroline-5-carboxylate  (cytosol)

4. L-Proline:NADP+ 5-oxidoreductase, EC 1.5.1.2
   NADP + L-Proline <=> NADPH + 2 H+ + 1-Pyrroline-5-carboxylate  (cytosol)
   Genes: 1597_._17_._peg_._295

5. L-Proline:NAD+ 5-oxidoreductase, EC 1.5.1.2
   NAD + L-Proline <=> NADH + 2 H+ + 1-Pyrroline-5-carboxylate  (cytosol)
   Genes: 1597_._17_._peg_._295

6. L-Ornithine:2-oxo-acid aminotransferase, EC 2.6.1.13
   L-Glutamate + L-Glutamate5-semialdehyde => 2-Oxoglutarate + Ornithine  (cytosol)

7. L-ornithine carboxy-lyase (putrescine-forming), EC 4.1.1.17
   Ornithine + H+ => CO2 + Putrescine  (cytosol)
   Genes: 1597_._17_._peg_._639 or 1597_._17_._peg_._2681

8. L-ornithine ammonia-lyase (cyclizing; L-proline-forming), EC 4.3.1.12
   Ornithine => NH3 + L-Proline  (cytosol)
   Genes: 1597_._17_._peg_._2789

9. L-Arginine:4-aminobutanoate amidinotransferase, EC 2.1.4.1
   L-Arginine + GABA <=> Ornithine + 4-Guanidinobutanoate  (cytosol)
   Genes: 1597_._17_._peg_._1143

10. gamma-glutamyl-gamma aminobutyric acid dehydrogenase, EC 1.2.1.-
   H2O + NADP + gamma-glutamyl-gamma-butyraldehyde => NADPH + 2 H+ + gamma-Glutamyl-GABA  (cytosol)
   Genes: 1597_._17_._peg_._2684

11. 4-aminobutanal:NAD+ 1-oxidoreductase, EC 1.2.1.-, 1.2.1.19, 1.2.1.3
   H2O + NAD + 4-Aminobutanal => NADH + 2 H+ + GABA  (cytosol)
   Genes: 1597_._17_._peg_._2684 or 1597_._17_._peg_._1772

12. rxn05126, EC 1.2.1.-
   H2O + NAD + gamma-glutamyl-gamma-butyraldehyde => NADH + 2 H+ + gamma-Glutamyl-GABA  (cytosol)
   Genes: 1597_._17_._peg_._2684